Cardiolipin Biosynthesis CL(18:1(9Z)/14:0/22:5(4Z,7Z,10Z,13Z,16Z)/16:0) (SMP0213998)

Organism: Homo sapiens
Category: Metabolite Pathway / Metabolic

Reactions among these elements:
1. Dihydroxyacetone phosphate + NADH => Glycerol 3-phosphate + NAD; enzyme: Glycerol-3-phosphate dehydrogenase [NAD(+)], cytoplasmic (GPD1)
2. Oleoyl-CoA + Glycerol 3-phosphate => Coenzyme A + LysoPA(18:1(9Z)/0:0); enzyme: Glycerol-3-phosphate acyltransferase (GPAM), glycerol-3-phosphate acyltransferase

Proteins:
Glycerol-3-phosphate dehydrogenase [NAD(+)], cytoplasmic (GPD1, P21695); 1-Acyl-sn-glycerol-3-phosphate acyltransferase epsilon (AGPAT5, Q9NUQ2); Phosphatidate cytidylyltransferase 2 (CDS2, O95674); CDP-diacylglycerol--glycerol-3-phosphate 3-phosphatidyltransferase, mitochondrial (PGS1, Q32NB8); Phosphatidylglycerophosphatase and protein-tyrosine phosphatase 1 (PTPMT1, Q8WUK0); Cardiolipin synthase (CRLS1, Q9UJA2); Glycerol-3-phosphate acyltransferase

Genes in the diagram:
GPAM

Metabolites:
CDP-DG(18:1(9Z)/14:0); CDP-DG(22:5(4Z,7Z,10Z,13Z,16Z)/16:0); Coenzyme A; Cytidine monophosphate; Cytidine triphosphate; Dihydroxyacetone phosphate; Glycerol 3-phosphate; Hydrogen Ion; LysoPA(18:1(9Z)/0:0); NAD; NADH; Oleoyl-CoA; PA(18:1(9Z)/14:0); PG(16:0/16:0); PGP(18:1(9Z)/14:0); Phosphate; Pyrophosphate; Tetradecanoyl-CoA ; Water

Description:
Cardiolipin (CL) is an important component of the inner mitochondrial membrane where it constitutes about 20% of the total lipid composition. It is essential for the optimal function of numerous enzymes that are involved in mitochondrial energy metabolism (Wikipedia). Cardiolipin biosynthesis occurs mainly in the mitochondria, but there also exists an alternative synthesis route for CDP-diacylglycerol that takes place in the endoplasmic reticulum. This second route may supplement this pathway. All membrane-localized enzymes are coloured dark green in the image. First, dihydroxyacetone phosphate (or glycerone phosphate) from glycolysis is used by the cytosolic enzyme glycerol-3-phosphate dehydrogenase [NAD(+)] to synthesize sn-glycerol 3-phosphate. Second, the mitochondrial outer membrane enzyme glycerol-3-phosphate acyltransferase esterifies an acyl-group to the sn-1 position of sn-glycerol 3-phosphate to form 1-acyl-sn-glycerol 3-phosphate (lysophosphatidic acid or LPA). Third, the enzyme 1-acyl-sn-glycerol-3-phosphate acyltransferase converts LPA into phosphatidic acid (PA or 1,2-diacyl-sn-glycerol 3-phosphate) by esterifying an acyl-group to the sn-2 position of the glycerol backbone. PA is then transferred to the inner mitochondrial membrane to continue cardiolipin synthesis. Fourth, magnesium-dependent phosphatidate cytidylyltransferase catalyzes the conversion of PA into CDP-diacylglycerol. Fifth, CDP-diacylglycerol--glycerol-3-phosphate 3-phosphatidyltransferase synthesizes phosphatidylglycerophosphate (PGP). Sixth, phosphatidylglycerophosphatase and protein-tyrosine phosphatase dephosphorylates PGP to form phosphatidylglycerol (PG). Last, cardiolipin synthase catalyzes the synthesis of cardiolipin by transferring a phosphatidyl group from a second CDP-diacylglycerol to PG. It requires a divalent metal cation cofactor.

References:
PMID 16678169, PMID 21173190, PMID 22409430, PMID 18238778, PMID 16460752, PMID 24549054, PMID 7772607, PMID 14702039, PMID 17974005